Silicibacter_pomeroyi_DSS-3_SEED_model (yw595/SEED): Leucine Degradation and HMG-CoA Metabolism
Organism: Ruegeria pomeroyi
9 reactions and 12 genes.

- HMG-CoA <=> H2O + 3-Methylglutaconyl-CoA in the cytosol. (S)-3-Hydroxy-3-methylglutaryl-CoA hydro-lyase (EC 4.2.1.18), encoded by peg.3438.
- ATP + H2CO3 + Dimethylacryloyl-CoA <=> ADP + Phosphate + H+ + 3-Methylglutaconyl-CoA in the cytosol. 3-Methylcrotonoyl-CoA:carbon-dioxide ligase (ADP-forming) (EC 6.4.1.4), encoded by (peg.1192) or (peg.3440 and peg.3442).
- 2-Oxoglutarate + L-Leucine <=> L-Glutamate + 4MOP in the cytosol. L-Leucine:2-oxoglutarate aminotransferase (EC 2.6.1.6), encoded by peg.93.
- TPP + H+ + 4MOP => CO2 + 3-Methyl-1-hydroxybutyl-TPP in the cytosol. rxn07432 (EC 1.2.4.4), encoded by peg.1199.
- Lipoamide + 3-Methyl-1-hydroxybutyl-TPP <=> TPP + S-(3-Methylbutanoyl)-dihydrolipoamide-E in the cytosol. rxn07433 (EC 1.2.4.4), encoded by peg.1199.
- H2O + NAD + L-Leucine <=> NADH + NH3 + H+ + 4MOP in the cytosol. L-leucine:NAD+ oxidoreductase(deaminating) (EC 1.4.1.9), encoded by peg.1274.
- HMG-CoA <=> Acetyl-CoA + Acetoacetate in the cytosol. (S)-3-Hydroxy-3-methylglutaryl-CoA acetoacetate-lyase (EC 4.1.3.4), encoded by peg.3439.
- ATP + CoA + H+ + Acetoacetate => PPi + AMP + Acetoacetyl-CoA in the cytosol. Acetoacetate:CoA ligase (AMP-forming) (EC 6.2.1.16), encoded by peg.2483.
- FAD + Isovaleryl-CoA <=> FADH2 + Dimethylacryloyl-CoA in the cytosol. 3-Methylbutanoyl-CoA:(acceptor) 2,3-oxidoreductase (EC 1.3.99.3), encoded by (peg.1120) or (peg.1196) or (peg.3445).

Genes: peg.1192, peg.3440, peg.3442, peg.3438, peg.1199, peg.93, peg.3439, peg.1120, peg.1196, peg.3445, peg.2483, peg.1274